# Cardiolipin Biosynthesis CL(18:1(9Z)/20:4(5Z,8Z,11Z,14Z)/18:1(9Z)/22:6(4Z,7Z,10Z,13Z,16Z,19Z)) (SMP0079331, PW080347)

Organism: Bos taurus
Category: Metabolic

## Description
Cardiolipin (CL) is an important component of the inner mitochondrial membrane where it constitutes about 20% of the total lipid composition. It is essential for the optimal function of numerous enzymes that are involved in mitochondrial energy metabolism. (Wikipedia) Cardiolipin biosynthesis occurs mainly in the mitochondria, but there also exists an alternative synthesis route for CDP-diacylglycerol that takes place in the endoplasmic reticulum. This second route may supplement this pathway. All membrane-localized enzymes are coloured dark green in the image. First, dihydroxyacetone phosphate (or glycerone phosphate) from glycolysis is used by the cytosolic enzyme glycerol-3-phosphate dehydrogenase [NAD(+)] to synthesize sn-glycerol 3-phosphate. Second, the mitochondrial outer membrane enzyme glycerol-3-phosphate acyltransferase esterifies an acyl-group to the sn-1 position of sn-glycerol 3-phosphate to form 1-acyl-sn-glycerol 3-phosphate (lysophosphatidic acid or LPA). Third, the enzyme 1-acyl-sn-glycerol-3-phosphate acyltransferase converts LPA into phosphatidic acid (PA or 1,2-diacyl-sn-glycerol 3-phosphate) by esterifying an acyl-group to the sn-2 position of the glycerol backbone. PA is then transferred to the inner mitochondrial membrane to continue cardiolipin synthesis. Fourth, magnesium-dependent phosphatidate cytidylyltransferase catalyzes the conversion of PA into CDP-diacylglycerol. Fifth, CDP-diacylglycerol--glycerol-3-phosphate 3-phosphatidyltransferase synthesizes phosphatidylglycerophosphate (PGP). Sixth, phosphatidylglycerophosphatase and protein-tyrosine phosphatase dephosphorylates PGP to form phosphatidylglycerol (PG). Last, cardiolipin synthase catalyzes the synthesis of cardiolipin by transferring a phosphatidyl group from a second CDP-diacylglycerol to PG. It requires a divalent metal cation cofactor.

## Reactions
1. NADH + Dihydroxyacetone phosphate + Hydrogen Ion => NAD + Glycerol 3-phosphate; catalysed by Glycerol-3-phosphate dehydrogenase [NAD(+)], cytoplasmic (GPD1)
2. Oleoyl-CoA + Glycerol 3-phosphate => Coenzyme A + LPA(18:1(9Z)/0:0); catalysed by Dihydroxyacetone phosphate acyltransferase (GNPAT)
3. LPA(18:1(9Z)/0:0) + Arachidonyl-CoA => PA(18:1(9Z)/20:4(5Z,8Z,11Z,14Z)) + Coenzyme A; catalysed by 1-acyl-sn-glycerol-3-phosphate acyltransferase delta (AGPAT4)
4. Transport: PA(18:1(9Z)/20:4(5Z,8Z,11Z,14Z)) [Mitochondrial Outer Membrane] => PA(18:1(9Z)/20:4(5Z,8Z,11Z,14Z)) [Mitochondrial Inner Membrane]
5. PA(18:1(9Z)/20:4(5Z,8Z,11Z,14Z)) + Cytidine triphosphate => CDP-DG(18:1(9Z)/20:4(5Z,8Z,11Z,14Z)) + Pyrophosphate; catalysed by Phosphatidate cytidylyltransferase 2 (CDS2); EC 2.7.7.41
6. CDP-DG(18:1(9Z)/20:4(5Z,8Z,11Z,14Z)) + Glycerol 3-phosphate => Cytidine monophosphate + PGP(18:1(9Z)/20:4(5Z,8Z,11Z,14Z)); catalysed by CDP-diacylglycerol--glycerol-3-phosphate 3-phosphatidyltransferase, mitochondrial (PGS1); EC 2.7.8.5
7. Water + PGP(18:1(9Z)/20:4(5Z,8Z,11Z,14Z)) => Phosphate + PG(18:1(9Z)/20:4(5Z,8Z,11Z,14Z)); catalysed by Protein tyrosine phosphatase, mitochondrial 1 (PTPMT1)
8. CDP-DG(18:1(9Z)/22:6(4Z,7Z,10Z,13Z,16Z,19Z)) + PG(18:1(9Z)/20:4(5Z,8Z,11Z,14Z)) => Cytidine monophosphate + CL(18:1(9Z)/20:4(5Z,8Z,11Z,14Z)/18:1(9Z)/22:6(4Z,7Z,10Z,13Z,16Z,19Z)); catalysed by CRLS1 protein (CRLS1)

## Linked pathways
Glycolysis via Dihydroxyacetone phosphate

## Proteins
Glycerol-3-phosphate dehydrogenase [NAD(+)], cytoplasmic (GPD1, Q5EA88); Phosphatidate cytidylyltransferase 2 (CDS2, A0JNC1); Dihydroxyacetone phosphate acyltransferase (GNPAT, A4IF87); CDP-diacylglycerol--glycerol-3-phosphate 3-phosphatidyltransferase, mitochondrial (PGS1, Q2KJ28); CRLS1 protein (CRLS1, A5PJS7); Protein tyrosine phosphatase, mitochondrial 1 (PTPMT1, Q2NKZ7); 1-acyl-sn-glycerol-3-phosphate acyltransferase delta (AGPAT4, Q5E9R2)

## Metabolites
Arachidonyl-CoA; CDP-DG(18:1(9Z)/20:4(5Z,8Z,11Z,14Z)); CDP-DG(18:1(9Z)/22:6(4Z,7Z,10Z,13Z,16Z,19Z)); CL(18:1(9Z)/20:4(5Z,8Z,11Z,14Z)/18:1(9Z)/22:6(4Z,7Z,10Z,13Z,16Z,19Z)); Coenzyme A; Cytidine monophosphate; Cytidine triphosphate; Dihydroxyacetone phosphate; Glycerol 3-phosphate; Hydrogen Ion; LPA(18:1(9Z)/0:0); NAD; NADH; Oleoyl-CoA; PA(18:1(9Z)/20:4(5Z,8Z,11Z,14Z)); PG(18:1(9Z)/20:4(5Z,8Z,11Z,14Z)); PGP(18:1(9Z)/20:4(5Z,8Z,11Z,14Z)); Phosphate; Pyrophosphate; Water